Vancomycin resistance - Mycobacterium tuberculosis Haarlem
KEGG pathway mtul01502
Organism: Mycobacterium tuberculosis Haarlem (Prokaryotes > Bacteria > Actinomycetota > Mycobacterium)
Projected from a reference pathway through KEGG orthologs, so not all of it need apply to this organism.
Class: Human Diseases > Drug resistance: antimicrobial

Vancomycin (VCM) is a glycopeptide antibiotic agent that inhibits the synthesis of peptidolgycan in the production of bacterial cell walls. It is active in most Gram-positive bacteria and acts by binding to the D-Ala-D-Ala C-terminus of pentapeptide, thus blocking the addition of subunits to the peptidoglycan backbone. The resistance to VCM was first described among enterococci in the late 1980s in Europe. Subsequently, vancomycin-resistant enteococci (VRE) have been observed in many countries. The genes encoding resistance are carried on plasmids that can tranfer themselves from cell to cell and on tranponsons that can jump from plamids to the chromosome. Up to now, at least six resistance operon types are characterized, namely VanA, VanB, VanC, VanD, VanE and VanG. The VanA and VanB operons are detected on plasmids or in the chromosome, whereas the rest are found in the chromosome. In addition, Streptomyces, which is non-pathogenic, non-glycopeptide-producing actinomycete, also shows high-level resistance to VCM. In Streptomyces, novel genes (vanK and vanJ) are characterized with no counterparts found in the resistance clusters of pathogenic bacteria. The expression of vancomycin resistance pathway is induced by the VanS-VanR two component system, and D-Ala-D-Lac or D-Ala-D-Ser dipsipeptides are formed in place of D-Ala-D-Ala dipeptide. Thus, VCM cannot bind to pentadepsipeptide[D-Lac] or pentadepsipeptide[D-Ser]. The D-Ala-D-Lac variation shows high levels of resistance to VCM, especially in VanA type, wheras the D-Ala-D-Ser variation shows low levels of resistance. The modified pepidoglycan can interact with cross-linking enzymes (PBPs), thus cell wall is successfully formed.

Genes
TBHG_00826: lipoprotein LpqR [K08641; EC 3.4.13.22]
TBHG_02911: d-alanine ligase DdlA [K01921; EC 6.3.2.4]
TBHG_03360: alanine racemase Alr [K01775; EC 5.1.1.1]
TBHG_04045: UDP-N-acetylmuramoylalanyl-D-glutamyl-2,6-diaminopimelate-D-alanyl-D-alanyl ligase MurF [K01929; EC 6.3.2.10]
TBHG_02110: phospho-N-acetylmuramoyl-pentappeptidetransferase MurX [K01000; EC 2.7.8.13]
TBHG_02107: undecaprenyldiphospho-muramoylpentapeptide beta-N-acetylglucosaminyltransferase [K02563; EC 2.4.1.227]
